One subsystem of 2026093.4 (emmamglass/bacterialvaginosis_interactions), a genome-scale metabolic model of Bifidobacteriaceae bacterium NR016: 4 reactions and 4 genes.
The model file names no subsystems; reactions are grouped by the subsystem or pathway that their identifiers have in BiGG, VMH, KEGG or MetaCyc, so a group may be only a fragment of its pathway.
Identifiers like gva:HMPREF0424_0886 are KEGG genes, often of other species, which seem to stand in for this genome's matching genes.

- CoA + Pyruvate ⇌ Acetyl-CoA + Formate in the cytosol. Pyruvate Formate Lyase (EC 2.3.1.54), encoded by gva:HMPREF0424_0886.
- NTP + Pyruvate ⇌ NDP + Phosphoenolpyruvate + H+ in the cytosol. NTP:pyruvate O2-phosphotransferase (EC 2.7.1.40), encoded by gva:HMPREF0424_0607.
- H2O + CO2 + Phosphoenolpyruvate ⇌ Oxaloacetate + Phosphate + H+ in the cytosol. Phosphoenolpyruvate Carboxylase (EC 4.1.1.31), encoded by gva:HMPREF0424_0018.
- (R)-S-Lactoylglutathione + H2O ⇌ GSH + D-Lactate + H+ in the cytosol. Glyoxalase Ii (EC 3.1.2.6), encoded by hde:HDEF_2129.

Genes: gva:HMPREF0424_0886, gva:HMPREF0424_0607, gva:HMPREF0424_0018, hde:HDEF_2129

Subsystem: Pyruvate metabolism